Model Exported from COBRA Toolbox (emilpaulitz/PCM): MetaCyc:sucrose degradation II (sucrose synthase)
Organism: an organism or community that the file does not name
4 reactions and 19 genes.

reaction | equation | compartment | EC | gene rule | PMID
R02740: alpha-D-Glucose 6-phosphate ketol-isomerase | alpha-D-Glucose 6-phosphate <=> D-Fructose 6-phosphate | chloroplast | 5.3.1.9 | CFC21_017968 or CFC21_072000 or CFC21_077992 or CFC21_077995 or lcl_CM022214.1_prot_KAF7002480.1_4474 or lcl_CM022223.1_prot_KAF7059277.1_3024 or lcl_CM022224.1_prot_KAF7065934.1_3154 or lcl_CM022225.1_prot_KAF7072921.1_3292 or lcl_CM022225.1_prot_KAF7072926.1_3297 | -
R03920: ATP:D-fructose 6-phosphotransferase | Adenosine 5-triphosphate + H+, proton + beta-D-Fructose <=> Adenosine 5-diphosphate + D-Fructose 6-phosphate | chloroplast | 2.7.1.1, 2.7.1.4 | CFC21_014342 or CFC21_014344 or CFC21_014346 or CFC21_020634 or CFC21_096914 or CFC21_101943 or CFC21_108323 | -
PGM_h: Phosphoglucomutase | beta-D-glucose 6-phosphate <=> Glucose 1-phosphate | chloroplast | 5.4.2.2 | CFC21_056434 or lcl_CM022221.1_prot_KAF7047511.1_617 or lcl_CM022222.1_prot_KAF7052336.1_577 | -
R08639: alpha-D-glucose 1,6-phosphomutase | 2 H+, proton + Glucose 1-phosphate <=> D-Glucose 6-phosphate | chloroplast | 5.4.2.2 | CFC21_056434 | -

Genes: CFC21_017968, CFC21_072000, CFC21_077992, CFC21_077995, lcl_CM022214.1_prot_KAF7002480.1_4474, lcl_CM022223.1_prot_KAF7059277.1_3024, lcl_CM022224.1_prot_KAF7065934.1_3154, lcl_CM022225.1_prot_KAF7072921.1_3292, lcl_CM022225.1_prot_KAF7072926.1_3297, CFC21_056434, lcl_CM022221.1_prot_KAF7047511.1_617, lcl_CM022222.1_prot_KAF7052336.1_577, CFC21_014342, CFC21_014344, CFC21_014346, CFC21_020634, CFC21_096914, CFC21_101943, CFC21_108323